426430.24 (emmamglass/PATHGENN): Biotin metabolism
Organism: Staphylococcus aureus subsp. aureus str. Newman
6 reactions and 6 genes.
The model file names no subsystems; reactions are grouped by the subsystem or pathway that their identifiers have in BiGG, VMH, KEGG or MetaCyc, so a group may be only a fragment of its pathway.
Gene identifiers with a prefix, such as sau:SA2211, appear to be sequence matches in KEGG and can belong to other species.

1. 6-Carboxyhyxanoate:CoA ligase (AMP-forming) (rxn02296_c), EC 6.2.1.14
   Pimelate + ATP + CoA -> Pimeloyl-CoA + PPi + AMP + H+  (cytosol)
   Genes: sau:SA2211

2. 6-Carboxyhexanoyl-Coa:L-Alanine C-Carboxyhexanoyltransferase (Decarboxylating) (rxn02297_c), EC 2.3.1.47
   L-Alanine + H+ + Pimeloyl-CoA <-> 8-Amino-7-oxononanoate + CoA + CO2  (cytosol)
   Genes: sac:SACOL2425

3. 7,8-diaminonanoate transaminase (rxn27779_c), EC 2.6.1.62
   8-Amino-7-oxononanoate + S-Adenosyl-L-methionine <-> S-Adenosyl-4-methylthio-2-oxobutanoate + 7-8-Diaminononanoate  (cytosol)
   Genes: sac:SACOL2427

4. 7,8-Diaminononanoate:carbon-dioxide cyclo-ligase (rxn27785_c), EC 6.3.3.3
   7-8-Diaminononanoate + ATP + CO2 -> Dethiobiotin + ADP + Phosphate + 3 H+  (cytosol)
   Genes: sgl:SG1466 or sac:SACOL2428

5. Biotin:CoA ligase (AMP-forming) (rxn00792_c), EC 6.2.1.11, 6.3.4.10, 6.3.4.11
   BIOT + ATP -> Biotinyl-5-AMP + PPi  (cytosol)
   Genes: sac:SACOL1496

6. Biotinyl-5'-AMP:apo-[carboxylase] ligase (AMP-forming) (rxn06864_c), EC 6.3.4.10, 6.3.4.11, 6.3.4.15
   Apo-[carboxylase] + Biotinyl-5-AMP <-> AMP + 2 H+ + Holo-[carboxylase]  (cytosol)
   Genes: sac:SACOL1496